Folate biosynthesis in an organism or community that the file does not name
Subsystem of 1496.3126.PATRIC.KEGGprot.bhi (csbl/cdifficile_diet_interactions), a genome-scale metabolic model of an organism or community that the file does not name. It holds 12 reactions and 16 genes.
The model file names no subsystems; reactions are grouped by the subsystem or pathway that their identifiers have in BiGG, VMH, KEGG or MetaCyc, so a group may be only a fragment of its pathway.
Identifiers like cdf:CD630_17130 are KEGG genes, often of other species, which seem to stand in for this genome's matching genes.

reaction | equation | compartment | EC | gene rule | PMID
Molybdenum Cofactor Biosynthesis Protein 1 | H2O + GTP -> 8-amino-2,12,12-trihydroxy-4,4a,5a,6,9,10,11,11a,12,12a-decahydro-[1,3,2]dioxaphosphinino[4',5':5,6]pyrano[3,2-g]pteridine 2-oxide + PPi + H+ | cytosol | 4.1.99.18 | cdf:CD630_17130 or csep:CP523_15675 or mbu:Mbur_0301 | -
Aminodeoxychorismate Synthase | L-Glutamine + Chorismate <-> L-Glutamate + ADC | cytosol | 2.6.1.85 | cdc:CD196_1318 or cdc:CD196_1317 | -
7,8-dihydrofolate synthetase | ATP + L-Glutamate + Dihydropteroate -> ADP + Phosphate + H+ + Dihydrofolate | cytosol | 6.3.2.12, 6.3.2.17 | cdc:CD196_3065 or erm:EYR00_09860 | -
Aminodeoxychorismate Lyase | ADC -> ABEE + Pyruvate + H+ | cytosol | 4.1.3.38 | cst:CLOST_1762 or cdf:CD630_14470 | -
(2-amino-4-hydroxy-7,8-dihydropteridin-6-yl)methyl-diphosphate:4-aminobenzoate 2-amino-4-hydroxydihydropteridine-6-methenyltransferase | 2-Amino-4-hydroxy-6-hydroxymethyl-7-8-dihydropteridinediphosphate + ABEE -> Dihydropteroate + PPi | cytosol | 2.5.1.15 | pdc:CDIF630_01614 | -
Gtp 8,9-Hydrolase | H2O + GTP -> Formamidopyrimidine nucleoside triphosphate + H+ | cytosol | 3.5.4.16 | fva:FV113G1_34140 or cdf:CD630_14490 | -
Formamidopyrimidine Nucleoside Triphosphate Amidohydrolase | H2O + Formamidopyrimidine nucleoside triphosphate <-> 2,5-Diaminopyrimidine nucleoside triphosphate + Formate + H+ | cytosol | 3.5.4.16 | fva:FV113G1_34140 or cdf:CD630_14490 | -
2,5-Diaminopyrimidine Nucleoside Triphosphate Mutase | 2,5-Diaminopyrimidine nucleoside triphosphate <-> 2,5-Diamino-6-(5'-triphosphoryl-3',4'-trihydroxy-2'-oxopentyl)- amino-4-oxopyrimidine | cytosol | 3.5.4.16 | fva:FV113G1_34140 or cdf:CD630_14490 | -
2-Amino-4-Hydroxy-6-(Erythro-1,2,3-Trihydroxypropyl) Dihydropteridine Triphosphate Hydrolase | 2,5-Diamino-6-(5'-triphosphoryl-3',4'-trihydroxy-2'-oxopentyl)- amino-4-oxopyrimidine -> H2O + 7,8-Dihydroneopterin 3'-triphosphate | cytosol | 3.5.4.16 | fva:FV113G1_34140 or cdf:CD630_14490 | -
2-Amino-4-Hydroxy-6-(Erythro-1,2,3-Trihydroxypropyl) Dihydropteridine Triphosphate Phosphohydrolase (Alkaline Optimum) | 7,8-Dihydroneopterin 3'-triphosphate + 3 H2O -> Dihydroneopterin + 3 Phosphate + 2 H+ | cytosol | 3.1.3.1 | llm:llmg_1854 or pmo:Pmob_1448 | -
Dihydroneopterin Aldolase | Dihydroneopterin <-> Glycolaldehyde + 6-hydroxymethyl dihydropterin | cytosol | 4.1.2.25 | cdc:CD196_1323 | -
2-amino-4-hydroxy-6-hydroxymethyldihydropteridine diphosphokinase | ATP + 6-hydroxymethyl dihydropterin <-> AMP + 2 H+ + 2-Amino-4-hydroxy-6-hydroxymethyl-7-8-dihydropteridinediphosphate | cytosol | 2.7.6.3 | cdc:CD196_1324 | -

Genes: llm:llmg_1854, pmo:Pmob_1448, cst:CLOST_1762, cdf:CD630_14470, cdc:CD196_1323, cdf:CD630_17130, csep:CP523_15675, mbu:Mbur_0301, cdc:CD196_1318, cdc:CD196_1317, pdc:CDIF630_01614, cdc:CD196_3065, erm:EYR00_09860, fva:FV113G1_34140, cdf:CD630_14490, cdc:CD196_1324